One subsystem of GCF_964063385.1_Latilactobacillus_curvatus_J116_protein_gapfilled_noO2_appliedMedium (Shinzen31/models_gapfilled), a genome-scale metabolic model of an organism or community that the file does not name: 6 reactions and 2 genes.
The model file names no subsystems; reactions are grouped by the subsystem or pathway that their identifiers have in BiGG, VMH, KEGG or MetaCyc, so a group may be only a fragment of its pathway.

1. Dodecanoyl-[acyl-carrier-protein] hydrolase, EC 3.1.2.14, 3.1.2.21
   Dodecanoyl-ACP + H2O => ddca + H+ + ACP  (cytosol)
   Genes: WP_253733756.1

2. Malonyl-CoA:[acyl-carrier-protein] S-malonyltransferase, EC 2.3.1.39, 2.3.1.85, 2.3.1.86
   H+ + Malonyl-CoA + ACP <=> Malonyl-acyl-carrierprotein- + CoA  (cytosol)
   Genes: WP_004265480.1

3. acetyl-CoA:[acyl-carrier-protein] S-acetyltransferase, EC 2.3.1.179, 2.3.1.180, 2.3.1.38
   Acetyl-CoA + ACP <=> Acetyl-ACP + CoA  (cytosol)
   Genes: WP_004265480.1

4. fatty-acyl-ACP hydrolase, EC 3.1.2.-, 3.1.2.14
   H2O + Decanoyl-ACP => H+ + Decanoate + ACP  (cytosol)
   Genes: WP_253733756.1

5. Oleoyl-[acyl-carrier-protein] hydrolase, EC 2.3.1.85, 3.1.2.14
   hexadecanoyl-acp + H2O => Palmitate + ACP  (cytosol)
   Genes: WP_253733756.1

6. fatty-acyl-ACP hydrolase, EC 3.1.2.-, 3.1.2.14
   Octanoyl-ACP + H2O => octanoate + H+ + ACP  (cytosol)
   Genes: WP_253733756.1

Genes: WP_253733756.1, WP_004265480.1

Subsystem: Fatty acid biosynthesis